Porphyrin and chlorophyll metabolism in Gardnerella vaginalis JCP8481A
Subsystem of 1261069.4 (emmamglass/bacterialvaginosis_interactions), a genome-scale metabolic model of Gardnerella vaginalis JCP8481A. It holds 8 reactions and 10 genes.
The model file names no subsystems; reactions are grouped by the subsystem or pathway that their identifiers have in BiGG, VMH, KEGG or MetaCyc, so a group may be only a fragment of its pathway.
Identifiers like sth:STH483 are KEGG genes, often of other species, which seem to stand in for this genome's matching genes.

1. Coproporphyrinogen-Iii:S-Adenosyl-L-Methionine Oxidoreductase(Decarboxylating) (rxn32318_c), EC 1.3.98.3, 1.3.99.22
   2 S-Adenosyl-L-methionine + CoproporphyrinogenIII <=> 2 CO2 + 2 L-Methionine + ProtoporphyrinogenIX + 2 5'-Deoxyadenosine  (cytosol)
   Genes: sth:STH483

2. Protoporphyrinogen Oxidase (rxn20627_c), EC 1.3.3.4
   3 O2 + ProtoporphyrinogenIX <=> 3 H2O2 + Protoporphyrin  (cytosol)

3. Magnesium-protoporphyrin IX chelatase (rxn38539_c), EC 6.6.1.1
   Mg + Protoporphyrin + H2O + ATP <=> Mg-protoporphyrin IX + ADP + Phosphate + 3 H+  (cytosol)
   Genes: mka:MK0192 or ssan:NX02_18490

4. (S)-4-Amino-5-oxopentanoate 4,5-aminomutase (rxn38136_c), EC 5.4.3.8
   L-Glutamate1-semialdehyde <=> 5-Aminolevulinate  (cytosol)
   Genes: ckp:ckrop_1905

5. adenosylcobyric acid synthase (glutamine-hydrolysing) (rxn03540_c), EC 6.3.5.10
   Adenosyl cobyrinate diamide + 4 H2O + 4 ATP + 4 L-Glutamine <=> Adenosylcobyric acid + 4 ADP + 4 Phosphate + 4 L-Glutamate + 4 H+  (cytosol)
   Genes: dor:Desor_2793

6. S-Adenosyl-L-Methionine:Cobalt-Precorrin-5B (C1)-Methyltransferase (rxn07587_c), EC 2.1.1.195
   Cobalt-precorrin 5B + S-Adenosyl-L-methionine <=> Cobalt-precorrin 6 + S-Adenosyl-homocysteine + H+  (cytosol)
   Genes: fpr:FP2_02770 or pth:PTH_0951 or fpra:CG447_11805

7. Anaerobic Cobalt Chelatase (rxn37661_c), EC 4.99.1.3
   Co2+ + Sirohydrochlorin <=> Cobalt-precorrin 2 + 2 H+  (cytosol)
   Genes: kal:KALB_1452

8. alpha-ribazole 5-phosphate phosphatase (rxn03150_c), EC 3.1.3.73
   alpha-Ribazole 5'-phosphate + H2O => alpha-Ribazole + Phosphate  (cytosol)
   Genes: cjk:jk0669

Genes: sth:STH483, ckp:ckrop_1905, mka:MK0192, ssan:NX02_18490, dor:Desor_2793, fpr:FP2_02770, pth:PTH_0951, fpra:CG447_11805, kal:KALB_1452, cjk:jk0669